One subsystem of KBase model GCF_000248095.2, a genome-scale metabolic model of Limosilactobacillus mucosae LM1: 6 reactions and 13 genes.
The model file names no subsystems; reactions are grouped by the subsystem or pathway that their identifiers have in BiGG, VMH, KEGG or MetaCyc, so a group may be only a fragment of its pathway.

reaction | equation | compartment | EC | gene rule | PMID
Cadmium-translocating P-type ATPase | H2O [cytosol] + ATP [cytosol] + Cd2+ [cytosol] -> ADP [cytosol] + Phosphate [cytosol] + H+ [cytosol] + Cd2+ [extracellular space] | several | 3.6.3.3, 3.6.3.46, 3.A.3.-.- | LBLM1_RS03540 and LBLM1_RS02365 and LBLM1_RS03175 and LBLM1_RS01400 and LBLM1_RS03315 and LBLM1_RS03340 | -
phosphate-transporting ATPase | H2O [cytosol] + ATP [cytosol] + Phosphate [extracellular space] <-> ADP [cytosol] + 2 Phosphate [cytosol] + H+ [cytosol] | several | 3.6.3.27, 3.A.1.7.-, 7.3.2.1 | LBLM1_RS06470 and LBLM1_RS06490 and LBLM1_RS06485 and LBLM1_RS06475 | -
zinc transport via ABC system | H2O [cytosol] + ATP [cytosol] + Zn2+ [extracellular space] -> ADP [cytosol] + Phosphate [cytosol] + Zn2+ [cytosol] + H+ [cytosol] | several | 3.A.1.15.-, 7.2.2.s | LBLM1_RS10005 and LBLM1_RS10015 and LBLM1_RS10010 | -
ATP phosphohydrolase (ferric-ion-transporting) | H2O [cytosol] + ATP [cytosol] + fe3 [extracellular space] -> ADP [cytosol] + Phosphate [cytosol] + H+ [cytosol] + fe3 [cytosol] | several | 3.6.3.30, 7.2.2.e | - | -
Mercury (Hg+2) ABC transporter | H2O [cytosol] + ATP [cytosol] + Hg2+ [cytosol] -> ADP [cytosol] + Phosphate [cytosol] + H+ [cytosol] + Hg2+ [extracellular space] | several | - | LBLM1_RS03540 and LBLM1_RS02365 and LBLM1_RS03175 and LBLM1_RS01400 and LBLM1_RS03315 and LBLM1_RS03340 | -
Hydrogen sulfide oxidation | Sulfate + H+ -> 2 O2 + H2S | cytosol | - | - | -

Subsystem: Inorganic Ion Transport and Metabolism